PlantCoreMetabolism v2.0.0 (cropsinsilico/tissue-specific-FBA-models): GDP-mannosebiosynthesisII
Organism: an organism or community that the file does not name
4 reactions.

reaction | equation | compartment | EC | gene rule | PMID
2.7.7.13-RXN:Mannose-1-phosphate guanylyltransferase | MANNOSE-1P + 0.35 aGTP + 0.65 GTP + H+ → GDP-MANNOSE + 0.35 aPPI + 0.65 PPi | cytoplasm | 2.7.7.13 | - | -
PGLUCISOM-RXN:Glucose-6-phosphate isomerase | GLC-6-P ⇌ FRUCTOSE-6P | cytoplasm | 5.3.1.9 | - | -
MANNPISOM-RXN:Mannose-6-phosphate isomerase | FRUCTOSE-6P ⇌ MANNOSE-6P | cytoplasm | 5.3.1.8 | - | -
PGLUCISOM-RXN:Glucose-6-phosphate isomerase | GLC-6-P ⇌ FRUCTOSE-6P | plastid | 5.3.1.9 | - | -